MetaCyc:allantoin degradation to ureidoglycolate II (ammonia producing) in an organism or community that the file does not name
Subsystem of Model Exported from COBRA Toolbox (emilpaulitz/PCM), a genome-scale metabolic model of an organism or community that the file does not name. It holds 3 reactions and 5 genes.

reaction | equation | compartment | EC | gene rule | PMID
(S)-allantoin amidohydrolase | H2O, water + (S)-Allantoin => Allantoate | chloroplast | 3.5.2.5 | Potri.004G041800 or Potri.011G051100 | -
allantoate amidinohydrolase (decarboxylating) | H2O, water + H+, proton + Allantoate => CO2, carbon dioxide + Ammonia + (S)-Ureidoglycine | chloroplast | 3.5.3.9 | Potri.001G160100 | -
ureidoglycine aminohydrolase; | H2O, water + H+, proton + (S)-Ureidoglycine => Ammonia + (S)-Ureidoglycolate | chloroplast | 3.5.3.26 | Potri.001G150800 or Potri.003G083600 | -

Genes: Potri.004G041800, Potri.011G051100, Potri.001G160100, Potri.001G150800, Potri.003G083600